# De Novo Triacylglycerol Biosynthesis TG(20:3(5Z,8Z,11Z)/20:3(8Z,11Z,14Z)/24:0) (SMP0076616, PW077632)

Organism: Bos taurus
Category: Metabolite Pathway / Metabolic

## Description
A triglyceride (TG, triacylglycerol, TAG, or triacylglyceride) is an ester derived from glycerol and three fatty acids. Triglycerides are the main constituents of body fat in humans and other animals, as well as vegetable fat. They are also present in the blood to enable the bidirectional transference of adipose fat and blood glucose from the liver, and are a major component of human skin oils (Wikipedia). De novo biosynthesis of triglycerides is also known as the phosphatidic acid pathway, and it is mainly associated with the liver and adipose tissue. All membrane-localized enzymes are coloured dark green in the image. First, dihydroxyacetone phosphate (or glycerone phosphate) from glycolysis is used by the cytosolic enzyme glycerol-3-phosphate dehydrogenase [NAD(+)] to synthesize sn-glycerol 3-phosphate. Second, the mitochondrial outer membrane enzyme glycerol-3-phosphate acyltransferase esterifies an acyl-group to the sn-1 position of sn-glycerol 3-phosphate to form 1-acyl-sn-glycerol 3-phosphate (lysophosphatidic acid or LPA). The next three steps are localized to the endoplasmic reticulum membrane. The enzyme 1-acyl-sn-glycerol-3-phosphate acyltransferase converts LPA into phosphatidic acid (1,2-diacyl-sn-glycerol 3-phosphate) by esterifying an acyl-group to the sn-2 position of the glycerol backbone. Next, magnesium-dependent phosphatidate phosphatase catalyzes the conversion of phosphatidic acid into diacylglycerol. Last, the enzyme diacylglycerol O-acyltransferase synthesizes triacylglycerol from diacylglycerol and a fatty acyl-CoA.

## Steps
1. NADH + Dihydroxyacetone phosphate + Hydrogen Ion => NAD + Glycerol 3-phosphate; enzyme: Glycerol-3-phosphate dehydrogenase [NAD(+)], cytoplasmic (GPD1)
2. Meadoyl-CoA + Glycerol 3-phosphate => Coenzyme A + LPA(20:3(5Z,8Z,11Z)/0:0); enzyme: Dihydroxyacetone phosphate acyltransferase (GNPAT)
3. Transport: LPA(20:3(5Z,8Z,11Z)/0:0) [Mitochondrial Outer Membrane] => LPA(20:3(5Z,8Z,11Z)/0:0) [Endoplasmic Reticulum Membrane]
4. Dihomo-gamma-Linolenoyl-CoA + LPA(20:3(5Z,8Z,11Z)/0:0) => Coenzyme A + PA(20:3(5Z,8Z,11Z)/20:3(8Z,11Z,14Z)); enzyme: 1-acyl-sn-glycerol-3-phosphate acyltransferase alpha (AGPAT1)
5. Water + PA(20:3(5Z,8Z,11Z)/20:3(8Z,11Z,14Z)) => DG(20:3(5Z,8Z,11Z)/20:3(8Z,11Z,14Z)/0:0) + Phosphate; enzyme: Lipin 1 (LPIN1)
6. Tetracosanoyl-CoA + DG(20:3(5Z,8Z,11Z)/20:3(8Z,11Z,14Z)/0:0) => Coenzyme A + TG(20:3(5Z,8Z,11Z)/20:3(8Z,11Z,14Z)/24:0); enzyme: Diacylglycerol O-acyltransferase 1 (DGAT1)

## Linked pathways
Glycolysis via Dihydroxyacetone phosphate

## Proteins
Glycerol-3-phosphate dehydrogenase [NAD(+)], cytoplasmic (GPD1, Q5EA88); Dihydroxyacetone phosphate acyltransferase (GNPAT, A4IF87); Lipin 1 (LPIN1, E1BPE8); Diacylglycerol O-acyltransferase 1 (DGAT1, Q8MK44); 1-acyl-sn-glycerol-3-phosphate acyltransferase alpha (AGPAT1, Q95JH2)

## Metabolites
Coenzyme A; DG(20:3(5Z,8Z,11Z)/20:3(8Z,11Z,14Z)/0:0); Dihomo-gamma-Linolenoyl-CoA; Dihydroxyacetone phosphate; Glycerol 3-phosphate; Hydrogen Ion; LPA(20:3(5Z,8Z,11Z)/0:0); Meadoyl-CoA; NAD; NADH; PA(20:3(5Z,8Z,11Z)/20:3(8Z,11Z,14Z)); Phosphate; TG(20:3(5Z,8Z,11Z)/20:3(8Z,11Z,14Z)/24:0); Tetracosanoyl-CoA; Water

## References
PMID 8944226, PMID 16305752, PMID 11860120, PMID 19393038, PMID 11827942, PMID 12077321